Biosynthesis of various alkaloids - Pseudomonas sp. W03
KEGG pathway pswo00996
Organism: Pseudomonas sp. W03 (Prokaryotes > Bacteria > other Gammaproteobacteria > Pseudomonas)
Genes are placed on KEGG's reference pathway by orthology. The organism may not use every step.
Class: Metabolism > Biosynthesis of other secondary metabolites

Reactions
Feruloyl-CoA => 4-Hydroxy-3-methoxyphenyl-beta-hydroxypropanoyl-CoA. Feruloyl-CoA + H2O <=> 4-Hydroxy-3-methoxyphenyl-beta-hydroxypropanoyl-CoA (R05772, EC 4.1.2.61). Catalysed by feruloyl-CoA hydratase/lyase: SD196_13330.
4-Hydroxy-3-methoxyphenyl-beta-hydroxypropanoyl-CoA <=> 4-Hydroxy-3-methoxy-benzaldehyde + Acetyl-CoA (R05773, EC 4.1.2.61). Catalysed by feruloyl-CoA hydratase/lyase: SD196_13330.
